AGORA2 Staphylococcus aureus KLT6: Lysine metabolism
Organism: Staphylococcus aureus KLT6
8 reactions and 9 genes.

1. 4-hydroxy-tetrahydrodipicolinate synthase
   L-Aspartate 4-semialdehyde + Pyruvate <-> 4-hydroxy-tetrahydrodipicolinate + H2O + H+  (cytosol)
   Genes: 1283278.3.1254.peg

2. 4-hydroxy-tetrahydrodipicolinate reductase
   4-hydroxy-tetrahydrodipicolinate + H+ + NADH <-> H2O + NAD+ + 2,3,4,5-Tetrahydrodipicolinate  (cytosol)
   Genes: 1283278.3.1255.peg

3. L,L-diaminopimelate aminotransferase (irreversible)
   L-glutamate + H2O + H+ + 2,3,4,5-Tetrahydrodipicolinate -> LL-2,6-Diaminoheptanedioate + 2-Oxoglutarate  (cytosol)
   Genes: 1283278.3.1256.peg

4. diaminopimelate epimerase, EC 5.1.1.7
   LL-2,6-Diaminoheptanedioate <-> meso-2,6-Diaminoheptanedioate  (cytosol)
   Genes: H059_RS1000000216035

5. diaminopimelate decarboxylase, EC 4.1.1.20
   meso-2,6-Diaminoheptanedioate + H+ -> CO2 + L-lysine  (cytosol)
   Genes: 1283278.3.1196_21.peg or 1283278.3.1534_21.peg

6. lysine decarboxylase, EC 4.1.1.18
   H+ + L-lysine -> 1,5-Diaminopentane + CO2  (cytosol)
   Genes: H059_RS1000000211700

7. Acetyl-L,L-diaminopimelate aminotransferase, EC 2.6.1.-
   2-Oxoglutarate + N6-Acetyl-LL-2,6-diaminoheptanedioate <-> N Acetyl L 2 amino 6 oxopimelate + L-glutamate  (cytosol)
   Genes: 1283278.3.1257.peg

8. N-acetyl-L,L-diaminopimelate deacetylase irreversible
   H2O + N6-Acetyl-LL-2,6-diaminoheptanedioate -> LL-2,6-Diaminoheptanedioate + Acetate  (cytosol)
   Genes: 1283278.3.1258_18.peg